AGORA 1.03 Gemella haemolysans ATCC 10379: Miscellaneous
Organism: Gemella haemolysans ATCC 10379
3 reactions and 2 genes.

- Hydrogen peroxide + proton + Nicotinamide adenine dinucleotide - reduced <-> 2 Water + Nicotinamide adenine dinucleotide in the cytosol. NADH peroxidase, encoded by g.2189.peg.1381 or g.2189.peg.1381.
- carbon dioxide + Water <-> proton + Bicarbonate in the cytosol. Carboxylic Acid Dissociation, encoded by g.2189.peg.455.
- Water + triphosphate(5-) -> proton + hydrogenphosphate + Diphosphate in the cytosol. Inorganic Triphosphatase (EC 3.6.1.25), no gene assigned.

Genes: g.2189.peg.1381, g.2189.peg.455